One subsystem of bin33_IDBA_re-assembly_contigs.fa_assembly.RAST.mdl (vicru93/Community-scale-metabolic-modelling-in-AD), a genome-scale metabolic model of an organism or community that the file does not name: 9 reactions and 8 genes.
The model file names no subsystems; reactions are grouped by the subsystem or pathway that their identifiers have in BiGG, VMH, KEGG or MetaCyc, so a group may be only a fragment of its pathway.

reaction | equation | compartment | EC | gene rule | PMID
5-methyltetrahydrofolate:NADP+ oxidoreductase | NADP + 5-Methyltetrahydrofolate <=> NADPH + H+ + 5-10-Methylenetetrahydrofolate | cytosol | 1.5.1.20 | bin33_IDBA_re-assembly_contigs.fa_assembly.RAST.CDS.507 and bin33_IDBA_re-assembly_contigs.fa_assembly.RAST.CDS.507_mRNA | -
5,10-methylenetetrahydrofolate:NADP+ oxidoreductase | NADP + 5-10-Methylenetetrahydrofolate <=> NADPH + 5-10-Methenyltetrahydrofolate | cytosol | 1.5.1.5 | bin33_IDBA_re-assembly_contigs.fa_assembly.RAST.CDS.1600 | -
5,10-Methenyltetrahydrofolate 5-hydrolase(decyclizing) | H2O + 5-10-Methenyltetrahydrofolate <=> H+ + 10-Formyltetrahydrofolate | cytosol | 3.5.4.9 | bin33_IDBA_re-assembly_contigs.fa_assembly.RAST.CDS.1600 | -
5-Formiminotetrahydrofolate ammonia-lyase (cyclizing) | NH3 + 5-10-Methenyltetrahydrofolate => 2 H+ + 5-Formiminotetrahydrofolate | cytosol | 4.3.1.4 | bin33_IDBA_re-assembly_contigs.fa_assembly.RAST.CDS.1244 | -
S-Aminomethyldihydrolipoylprotein:(6S)-tetrahydrofolate aminomethyltransferase (ammonia-forming) | H2O + 5-10-Methenyltetrahydrofolate <=> H+ + 5-Formyltetrahydrofolate | cytosol | 2.1.2.10 | bin33_IDBA_re-assembly_contigs.fa_assembly.RAST.CDS.1577_mRNA and bin33_IDBA_re-assembly_contigs.fa_assembly.RAST.CDS.1577 | -
5-methyltetrahydrofolate:NAD+ oxidoreductase | NAD + 5-Methyltetrahydrofolate <=> NADH + H+ + 5-10-Methylenetetrahydrofolate | cytosol | 1.5.1.20 | bin33_IDBA_re-assembly_contigs.fa_assembly.RAST.CDS.507 and bin33_IDBA_re-assembly_contigs.fa_assembly.RAST.CDS.507_mRNA | -
Dihydrofolate:NADP+ oxidoreductase | Folate + NADPH + H+ => NADP + Dihydrofolate | cytosol | 1.5.1.3 | - | -
5,6,7,8-Tetrahydrofolate:NADP+ oxidoreductase | NADPH + H+ + Dihydrofolate => NADP + Tetrahydrofolate | cytosol | 1.5.1.3 | - | -
Formate:tetrahydrofolate ligase (ADP-forming) | ATP + Formate + Tetrahydrofolate => ADP + Phosphate + 10-Formyltetrahydrofolate | cytosol | 6.3.4.3 | bin33_IDBA_re-assembly_contigs.fa_assembly.RAST.CDS.1178_mRNA and bin33_IDBA_re-assembly_contigs.fa_assembly.RAST.CDS.1178 | -

Subsystem: One carbon pool by folate